One subsystem of P1_B8 (Mvgnu/glyclact), a genome-scale metabolic model of an organism or community that the file does not name: 6 reactions and 11 genes.
The model file names no subsystems; reactions are grouped by the subsystem or pathway that their identifiers have in BiGG, VMH, KEGG or MetaCyc, so a group may be only a fragment of its pathway.

reaction | equation | compartment | EC | gene rule | PMID
1,3-propanediol dehydrogenase | 3-Hydroxypropanal + H+ + NADH <=> 1,3-Propanediol + NAD+ | cytosol | 1.1.1.202 | MOOJMJEB_03070 or MOOJMJEB_04129 | -
Isobutyryl-CoA mutase | Butanoyl-CoA <=> Isobutyryl-CoA | cytosol | 5.4.99.13 | MOOJMJEB_04511 | -
Inositol 2-dehydrogenase | Myo-Inositol + NAD+ => 2-Inosose + H+ + NADH | cytosol | 1.1.1.18 | MOOJMJEB_00253 or MOOJMJEB_03314 or MOOJMJEB_04072 | -
3-oxoacid CoA-transferase (Succinyl-CoA: acetoacetate) | Acetoacetate + Succinyl-CoA <=> Acetoacetyl-CoA + Succinate | cytosol | 2.8.3.5 | MOOJMJEB_02367 or (MOOJMJEB_00024 and MOOJMJEB_00025) or (MOOJMJEB_00025 and MOOJMJEB_02367) or (MOOJMJEB_02366 and MOOJMJEB_02367) | -
Pyruvate,phosphate dikinase. | ATP + Phosphate + Pyruvate => AMP + H+ + Phosphoenolpyruvate + Diphosphate | cytosol | 2.7.9.1 | MOOJMJEB_00808 | -
Vinylacetyl-CoA Delta-isomerase | Vinylacetyl-CoA <=> Crotonoyl-CoA | cytosol | 5.3.3.3 | - | -

Genes: MOOJMJEB_03070, MOOJMJEB_04129, MOOJMJEB_04511, MOOJMJEB_00253, MOOJMJEB_03314, MOOJMJEB_04072, MOOJMJEB_02367, MOOJMJEB_00024, MOOJMJEB_00025, MOOJMJEB_02366, MOOJMJEB_00808

Subsystem: Central Metabolism